A KEGG organism pathway
Organism: Empedobacter haloabium (Prokaryotes > Bacteria > Betaproteobacteria > unclassified Telluria group)
Derived from the reference map by orthology, which does not show that the pathway is active here.

## Reaction sequence 1
1) Pyruvate => (S)-2-Acetolactate. (S)-2-Acetolactate + CO2 <=> 2 Pyruvate (R00226, EC 2.2.1.6). Catalysed by acetolactate synthase I/II/III large subunit: E7V67_004085, E7V67_018500; acetolactate synthase I/III small subunit: ilvN (E7V67_018495).
2) (S)-2-Acetolactate <=> 3-Hydroxy-3-methyl-2-oxobutanoic acid (R05071, EC 1.1.1.86). Catalysed by ketol-acid reductoisomerase: ilvC (E7V67_018490).
3) 3-Hydroxy-3-methyl-2-oxobutanoic acid => (R)-2,3-Dihydroxy-3-methylbutanoate. (R)-2,3-Dihydroxy-3-methylbutanoate + NADP+ <=> 3-Hydroxy-3-methyl-2-oxobutanoic acid + NADPH + H+ (R04440, EC 1.1.1.86). Catalysed by ketol-acid reductoisomerase: ilvC.
  Alternative to steps 2-3: (S)-2-Acetolactate => (R)-2,3-Dihydroxy-3-methylbutanoate. (R)-2,3-Dihydroxy-3-methylbutanoate + NADP+ <=> (S)-2-Acetolactate + NADPH + H+ (R04439, EC 1.1.1.86). Catalysed by ketol-acid reductoisomerase: ilvC.
4) (R)-2,3-Dihydroxy-3-methylbutanoate => 3-Methyl-2-oxobutanoic acid. (R)-2,3-Dihydroxy-3-methylbutanoate <=> 3-Methyl-2-oxobutanoic acid + H2O (R04441, EC 4.2.1.9). Catalysed by dihydroxy-acid dehydratase: ilvD (E7V67_021380).
5) 3-Methyl-2-oxobutanoic acid <=> L-Valine. L-Valine + 2-Oxoglutarate <=> 3-Methyl-2-oxobutanoic acid + L-Glutamate (R01214, EC 2.6.1.42). Catalysed by branched-chain amino acid aminotransferase: E7V67_008020.
6) New starting compound: 2-Oxobutanoate => (S)-2-Aceto-2-hydroxybutanoate. Pyruvate + 2-Oxobutanoate <=> (S)-2-Aceto-2-hydroxybutanoate + CO2 (R08648, EC 2.2.1.6). Catalysed by acetolactate synthase I/II/III large subunit: E7V67_004085, E7V67_018500; acetolactate synthase I/III small subunit: ilvN.
7) (S)-2-Aceto-2-hydroxybutanoate <=> (R)-3-Hydroxy-3-methyl-2-oxopentanoate (R05069, EC 1.1.1.86). Catalysed by ketol-acid reductoisomerase: ilvC.
8) (R)-3-Hydroxy-3-methyl-2-oxopentanoate => (R)-2,3-Dihydroxy-3-methylpentanoate. (R)-2,3-Dihydroxy-3-methylpentanoate + NADP+ <=> (R)-3-Hydroxy-3-methyl-2-oxopentanoate + NADPH + H+ (R05068, EC 1.1.1.86). Catalysed by ketol-acid reductoisomerase: ilvC.
9) (R)-2,3-Dihydroxy-3-methylpentanoate => (S)-3-Methyl-2-oxopentanoic acid. (R)-2,3-Dihydroxy-3-methylpentanoate <=> (S)-3-Methyl-2-oxopentanoic acid + H2O (R05070, EC 4.2.1.9). Catalysed by dihydroxy-acid dehydratase: ilvD.
10) (S)-3-Methyl-2-oxopentanoic acid <=> L-Isoleucine. L-Isoleucine + 2-Oxoglutarate <=> (S)-3-Methyl-2-oxopentanoic acid + L-Glutamate (R02199, EC 2.6.1.42). Catalysed by branched-chain amino acid aminotransferase: E7V67_008020.

## Reaction sequence 2
1) Phosphoenolpyruvate + D-Erythrose 4-phosphate => 2-Dehydro-3-deoxy-D-arabino-heptonate 7-phosphate. Phosphoenolpyruvate + D-Erythrose 4-phosphate + H2O <=> 2-Dehydro-3-deoxy-D-arabino-heptonate 7-phosphate + Orthophosphate (R01826, EC 2.5.1.54). Catalysed by 3-deoxy-7-phosphoheptulonate synthase: aroG (E7V67_005175), E7V67_022685.
2) 2-Dehydro-3-deoxy-D-arabino-heptonate 7-phosphate => 3-Dehydroquinate. 2-Dehydro-3-deoxy-D-arabino-heptonate 7-phosphate <=> 3-Dehydroquinate + Orthophosphate (R03083, EC 4.2.3.4). Catalysed by shikimate kinase / 3-dehydroquinate synthase: aroKB (E7V67_024185).
3) 3-Dehydroquinate => 3-Dehydroshikimate. 3-Dehydroquinate <=> 3-Dehydroshikimate + H2O (R03084, EC 4.2.1.10). Catalysed by 3-dehydroquinate dehydratase II: aroQ (E7V67_002715).
4) 3-Dehydroshikimate => Shikimate. Shikimate + NADP+ <=> 3-Dehydroshikimate + NADPH + H+ (R02413, EC 1.1.1.25). Catalysed by shikimate dehydrogenase: aroE (E7V67_002755).
5) Shikimate => Shikimate 3-phosphate. ATP + Shikimate <=> ADP + Shikimate 3-phosphate (R02412, EC 2.7.1.71). Catalysed by shikimate kinase / 3-dehydroquinate synthase: aroKB.
6) Shikimate 3-phosphate => 5-O-(1-Carboxyvinyl)-3-phosphoshikimate. Phosphoenolpyruvate + Shikimate 3-phosphate <=> Orthophosphate + 5-O-(1-Carboxyvinyl)-3-phosphoshikimate (R03460, EC 2.5.1.19). Catalysed by 3-phosphoshikimate 1-carboxyvinyltransferase: aroA (E7V67_006405).
7) 5-O-(1-Carboxyvinyl)-3-phosphoshikimate => Chorismate. 5-O-(1-Carboxyvinyl)-3-phosphoshikimate <=> Chorismate + Orthophosphate (R01714, EC 4.2.3.5). Catalysed by chorismate synthase: aroC (E7V67_012460).

## Reaction sequence 3 (genes listed for only part of it)
1) 5-Phospho-alpha-D-ribose 1-diphosphate => 1-(5-Phospho-D-ribosyl)-ATP. 1-(5-Phospho-D-ribosyl)-ATP + Diphosphate <=> ATP + 5-Phospho-alpha-D-ribose 1-diphosphate (R01071, EC 2.4.2.17). Catalysed by ATP phosphoribosyltransferase: hisG (E7V67_026310); ATP phosphoribosyltransferase regulatory subunit: E7V67_018880.
2) 1-(5-Phospho-D-ribosyl)-ATP => Phosphoribosyl-AMP. 1-(5-Phospho-D-ribosyl)-ATP + H2O <=> Phosphoribosyl-AMP + Diphosphate (R04035, EC 3.6.1.31). Catalysed by phosphoribosyl-ATP pyrophosphohydrolase: E7V67_026265.
3) Phosphoribosyl-AMP => 5-(5-Phospho-D-ribosylaminoformimino)-1-(5-phosphoribosyl)-imidazole-4-carboxamide. Phosphoribosyl-AMP + H2O <=> 5-(5-Phospho-D-ribosylaminoformimino)-1-(5-phosphoribosyl)-imidazole-4-carboxamide (R04037, EC 3.5.4.19). Catalysed by phosphoribosyl-AMP cyclohydrolase: hisI (E7V67_026270).
4) 5-(5-Phospho-D-ribosylaminoformimino)-1-(5-phosphoribosyl)-imidazole-4-carboxamide <=> N-(5'-Phospho-D-1'-ribulosylformimino)-5-amino-1-(5''-phospho-D-ribosyl)-4-imidazolecarboxamide (R04640, EC 5.3.1.16). Catalysed by phosphoribosylformimino-5-aminoimidazole carboxamide ribotide isomerase: hisA (E7V67_026280).
5) N-(5'-Phospho-D-1'-ribulosylformimino)-5-amino-1-(5''-phospho-D-ribosyl)-4-imidazolecarboxamide => D-erythro-1-(Imidazol-4-yl)glycerol 3-phosphate. N-(5'-Phospho-D-1'-ribulosylformimino)-5-amino-1-(5''-phospho-D-ribosyl)-4-imidazolecarboxamide + L-Glutamine <=> D-erythro-1-(Imidazol-4-yl)glycerol 3-phosphate + 1-(5'-Phosphoribosyl)-5-amino-4-imidazolecarboxamide + L-Glutamate (R04558, EC 4.3.2.10). Catalysed by imidazole glycerol-phosphate synthase subunit HisF: hisF (E7V67_026275); imidazole glycerol-phosphate synthase subunit HisH: hisH (E7V67_026285).
6) D-erythro-1-(Imidazol-4-yl)glycerol 3-phosphate => 3-(Imidazol-4-yl)-2-oxopropyl phosphate. D-erythro-1-(Imidazol-4-yl)glycerol 3-phosphate <=> 3-(Imidazol-4-yl)-2-oxopropyl phosphate + H2O (R03457, EC 4.2.1.19). Catalysed by imidazoleglycerol-phosphate dehydratase: hisB (E7V67_026290).
7) 3-(Imidazol-4-yl)-2-oxopropyl phosphate => L-Histidinol phosphate. L-Histidinol phosphate + 2-Oxoglutarate <=> 3-(Imidazol-4-yl)-2-oxopropyl phosphate + L-Glutamate (R03243, EC 2.6.1.9). Catalysed by histidinol-phosphate aminotransferase: hisC (E7V67_006395), hisC (E7V67_026295).
8) L-Histidinol phosphate => L-Histidinol. Reaction R03013. No gene is listed for this step.
9) L-Histidinol => L-Histidinal. L-Histidinol + NAD+ <=> L-Histidinal + NADH + H+ (R03012, EC 1.1.1.23). Catalysed by histidinol dehydrogenase: hisD (E7V67_026305).
10) L-Histidinal => L-Histidine. L-Histidinal + H2O + NAD+ <=> L-Histidine + NADH + H+ (R01163, EC 1.1.1.23). Catalysed by histidinol dehydrogenase: hisD.

## Reaction sequence 4
1) Chorismate => Anthranilate. Chorismate + Ammonia <=> Anthranilate + Pyruvate + H2O (R00985, EC 4.1.3.27). Catalysed by anthranilate synthase component I: trpE (E7V67_023115); anthranilate synthase component II: E7V67_023120. Alternatively: Chorismate + L-Glutamine <=> Anthranilate + Pyruvate + L-Glutamate (R00986, EC 4.1.3.27). Catalysed by anthranilate synthase component I: trpE; anthranilate synthase component II: E7V67_023120.
2) Anthranilate => N-(5-Phospho-D-ribosyl)anthranilate. N-(5-Phospho-D-ribosyl)anthranilate + Diphosphate <=> Anthranilate + 5-Phospho-alpha-D-ribose 1-diphosphate (R01073, EC 2.4.2.18). Catalysed by anthranilate phosphoribosyltransferase: trpD (E7V67_023125).
3) N-(5-Phospho-D-ribosyl)anthranilate <=> 1-(2-Carboxyphenylamino)-1-deoxy-D-ribulose 5-phosphate (R03509, EC 5.3.1.24). Catalysed by phosphoribosylanthranilate isomerase: E7V67_019605.
4) 1-(2-Carboxyphenylamino)-1-deoxy-D-ribulose 5-phosphate => Indoleglycerol phosphate. 1-(2-Carboxyphenylamino)-1-deoxy-D-ribulose 5-phosphate <=> Indoleglycerol phosphate + CO2 + H2O (R03508, EC 4.1.1.48). Catalysed by indole-3-glycerol phosphate synthase: trpC (E7V67_023135).
5) Indoleglycerol phosphate => L-Tryptophan. L-Serine + Indoleglycerol phosphate <=> L-Tryptophan + D-Glyceraldehyde 3-phosphate + H2O (R02722, EC 4.2.1.20). Catalysed by tryptophan synthase alpha chain: trpA (E7V67_019595); tryptophan synthase beta chain: trpB (E7V67_019600).

## Reaction sequence 5
1) Glycerone phosphate <=> D-Glyceraldehyde 3-phosphate. D-Glyceraldehyde 3-phosphate <=> Glycerone phosphate (R01015, EC 5.3.1.1). Catalysed by triosephosphate isomerase (TIM): tpiA (E7V67_018320).
2) D-Glyceraldehyde 3-phosphate <=> 3-Phospho-D-glyceroyl phosphate. D-Glyceraldehyde 3-phosphate + Orthophosphate + NAD+ <=> 3-Phospho-D-glyceroyl phosphate + NADH + H+ (R01061, EC 1.2.1.12). Catalysed by glyceraldehyde 3-phosphate dehydrogenase (phosphorylating): gap (E7V67_005135).
3) 3-Phospho-D-glyceroyl phosphate <=> 3-Phospho-D-glycerate. ATP + 3-Phospho-D-glycerate <=> ADP + 3-Phospho-D-glyceroyl phosphate (R01512, EC 2.7.2.3). Catalysed by phosphoglycerate kinase: E7V67_001655.
4) 3-Phospho-D-glycerate <=> 2-Phospho-D-glycerate. 2-Phospho-D-glycerate <=> 3-Phospho-D-glycerate (R01518, EC 5.4.2.11). Catalysed by 2,3-bisphosphoglycerate-dependent phosphoglycerate mutase: gpmA (E7V67_025060); 2,3-bisphosphoglycerate-dependent phosphoglycerate mutase: E7V67_003460.
5) 2-Phospho-D-glycerate <=> Phosphoenolpyruvate. 2-Phospho-D-glycerate <=> Phosphoenolpyruvate + H2O (R00658, EC 4.2.1.11). Catalysed by enolase 1/2/3: eno (E7V67_020000).
6) Phosphoenolpyruvate => Pyruvate. ATP + Pyruvate <=> ADP + Phosphoenolpyruvate (R00200, EC 2.7.1.40). Catalysed by pyruvate kinase: pyk (E7V67_001660).

## Reaction sequence 6
1) L-Aspartate => 4-Phospho-L-aspartate. ATP + L-Aspartate <=> ADP + 4-Phospho-L-aspartate (R00480, EC 2.7.2.4). Catalysed by aspartate kinase: E7V67_009615.
2) 4-Phospho-L-aspartate => L-Aspartate 4-semialdehyde. L-Aspartate 4-semialdehyde + Orthophosphate + NADP+ <=> 4-Phospho-L-aspartate + NADPH + H+ (R02291, EC 1.2.1.11). Catalysed by aspartate-semialdehyde dehydrogenase: asd (E7V67_019625).
3) L-Aspartate 4-semialdehyde => L-Homoserine. L-Homoserine + NAD+ <=> L-Aspartate 4-semialdehyde + NADH + H+ (R01773, EC 1.1.1.3). Catalysed by homoserine dehydrogenase: E7V67_019400. Alternatively: L-Homoserine + NADP+ <=> L-Aspartate 4-semialdehyde + NADPH + H+ (R01775, EC 1.1.1.3). Catalysed by homoserine dehydrogenase: E7V67_019400.
4) L-Homoserine => O-Phospho-L-homoserine. ATP + L-Homoserine <=> ADP + O-Phospho-L-homoserine (R01771, EC 2.7.1.39). Catalysed by homoserine kinase type II: E7V67_003595.
5) O-Phospho-L-homoserine => L-Threonine. O-Phospho-L-homoserine + H2O <=> L-Threonine + Orthophosphate (R01466, EC 4.2.3.1). Catalysed by threonine synthase: thrC (E7V67_013765), thrC (E7V67_014995).

## Reaction sequence 7
1) D-Fructose 6-phosphate + D-Glyceraldehyde 3-phosphate <=> D-Erythrose 4-phosphate + D-Xylulose 5-phosphate (R01067, EC 2.2.1.1). Catalysed by transketolase: tkt (E7V67_005130).
2) D-Erythrose 4-phosphate + D-Fructose 6-phosphate <=> Sedoheptulose 7-phosphate + D-Glyceraldehyde 3-phosphate. Sedoheptulose 7-phosphate + D-Glyceraldehyde 3-phosphate <=> D-Erythrose 4-phosphate + D-Fructose 6-phosphate (R08575, EC 2.2.1.2). Catalysed by transaldolase: tal (E7V67_020355).
3) Sedoheptulose 7-phosphate + D-Glyceraldehyde 3-phosphate <=> D-Ribose 5-phosphate + D-Xylulose 5-phosphate (R01641, EC 2.2.1.1). Catalysed by transketolase: tkt.
4) D-Xylulose 5-phosphate <=> D-Ribulose 5-phosphate. D-Ribulose 5-phosphate <=> D-Xylulose 5-phosphate (R01529, EC 5.1.3.1). Catalysed by ribulose-phosphate 3-epimerase: rpe (E7V67_023105).
5) D-Ribulose 5-phosphate <=> D-Ribose 5-phosphate. D-Ribose 5-phosphate <=> D-Ribulose 5-phosphate (R01056, EC 5.3.1.6). Catalysed by ribose 5-phosphate isomerase A: rpiA (E7V67_020170).

## Reaction sequence 8
1) 3-Phospho-D-glycerate <=> 3-Phosphonooxypyruvate. 3-Phospho-D-glycerate + NAD+ <=> 3-Phosphonooxypyruvate + NADH + H+ (R01513, EC 1.1.1.95). Catalysed by D-3-phosphoglycerate dehydrogenase / 2-oxoglutarate reductase: E7V67_025980.
2) 3-Phosphonooxypyruvate <=> O-Phospho-L-serine. O-Phospho-L-serine + 2-Oxoglutarate <=> 3-Phosphonooxypyruvate + L-Glutamate (R04173, EC 2.6.1.52). Catalysed by phosphoserine aminotransferase: serC (E7V67_006385).
3) O-Phospho-L-serine => L-Serine. O-Phospho-L-serine + H2O <=> L-Serine + Orthophosphate (R00582, EC 3.1.3.3). Catalysed by phosphoserine phosphatase: serB (E7V67_012130).

## Reaction sequence 9
1) Chorismate <=> Prephenate (R01715, EC 5.4.99.5). Catalysed by chorismate mutase / prephenate dehydratase: pheA (E7V67_006390).
2) Prephenate => Phenylpyruvate. Prephenate <=> Phenylpyruvate + H2O + CO2 (R01373, EC 4.2.1.51). Catalysed by chorismate mutase / prephenate dehydratase: pheA.
3) Phenylpyruvate => L-Phenylalanine. L-Phenylalanine + 2-Oxoglutarate <=> Phenylpyruvate + L-Glutamate (R00694, EC 2.6.1.57, 2.6.1.9). Catalysed by histidinol-phosphate aminotransferase: hisC; aromatic-amino-acid transaminase: E7V67_018835.

## Reaction sequence 10
1) Chorismate => Prephenate. Reaction R01715 (pheA), as in step 1 of reaction sequence 9.
2) Prephenate => 3-(4-Hydroxyphenyl)pyruvate. Prephenate + NAD+ <=> 3-(4-Hydroxyphenyl)pyruvate + CO2 + NADH + H+ (R01728, EC 1.3.1.12). Catalysed by prephenate dehydrogenase: E7V67_006400.
3) 3-(4-Hydroxyphenyl)pyruvate => L-Tyrosine. L-Tyrosine + 2-Oxoglutarate <=> 3-(4-Hydroxyphenyl)pyruvate + L-Glutamate (R00734, EC 2.6.1.57, 2.6.1.9). Catalysed by histidinol-phosphate aminotransferase: hisC; aromatic-amino-acid transaminase: E7V67_018835.

## Reaction sequence 11
1) Oxaloacetate + Acetyl-CoA => Citrate. Citrate + CoA <=> Acetyl-CoA + H2O + Oxaloacetate (R00351, EC 2.3.3.1, 2.3.3.5). Catalysed by citrate synthase: gltA (E7V67_019075); 2-methylcitrate synthase: prpC (E7V67_007105).
2) Citrate => Isocitrate. Citrate <=> cis-Aconitate + H2O (R01325, EC 4.2.1.3). Catalysed by aconitate hydratase A / 2-methylisocitrate dehydratase: acnA (E7V67_019125). Then: Isocitrate <=> cis-Aconitate + H2O (R01900, EC 4.2.1.3). Catalysed by aconitate hydratase A / 2-methylisocitrate dehydratase: acnA. Alternatively: Citrate <=> Isocitrate (R01324, EC 4.2.1.3). Catalysed by aconitate hydratase A / 2-methylisocitrate dehydratase: acnA.
3) Isocitrate => 2-Oxoglutarate. Isocitrate + NADP+ <=> Oxalosuccinate + NADPH + H+ (R01899, EC 1.1.1.42). Catalysed by isocitrate dehydrogenase: E7V67_007020, icd (E7V67_007030). Then: Oxalosuccinate <=> 2-Oxoglutarate + CO2 (R00268, EC 1.1.1.42). Catalysed by isocitrate dehydrogenase: E7V67_007020, icd. Alternatively: Isocitrate + NADP+ <=> 2-Oxoglutarate + CO2 + NADPH + H+ (R00267, EC 1.1.1.42). Catalysed by isocitrate dehydrogenase: E7V67_007020, icd.

## Reaction sequence 12
1) L-Glutamate => L-Glutamyl 5-phosphate. ATP + L-Glutamate <=> ADP + L-Glutamyl 5-phosphate (R00239, EC 2.7.2.11). Catalysed by glutamate 5-kinase: proB (E7V67_004965).
2) L-Glutamyl 5-phosphate => L-Glutamate 5-semialdehyde. L-Glutamate 5-semialdehyde + Orthophosphate + NADP+ <=> L-Glutamyl 5-phosphate + NADPH + H+ (R03313, EC 1.2.1.41). Catalysed by glutamate-5-semialdehyde dehydrogenase: E7V67_000875.
3) L-Glutamate 5-semialdehyde => (S)-1-Pyrroline-5-carboxylate. L-Glutamate 5-semialdehyde <=> (S)-1-Pyrroline-5-carboxylate + H2O (R03314). Non-enzymatic.
4) (S)-1-Pyrroline-5-carboxylate => L-Proline. L-Proline + NADP+ <=> (S)-1-Pyrroline-5-carboxylate + NADPH + H+ (R01251, EC 1.5.1.2). Catalysed by pyrroline-5-carboxylate reductase: proC (E7V67_003780).

## Reaction sequence 13
1) Carbamoyl phosphate + L-Ornithine => L-Citrulline. Carbamoyl phosphate + L-Ornithine <=> Orthophosphate + L-Citrulline (R01398, EC 2.1.3.3). Catalysed by ornithine carbamoyltransferase: argF (E7V67_007375).
2) L-Citrulline + L-Aspartate => N-(L-Arginino)succinate. ATP + L-Citrulline + L-Aspartate <=> AMP + Diphosphate + N-(L-Arginino)succinate (R01954, EC 6.3.4.5). Catalysed by argininosuccinate synthase: E7V67_007365.
3) N-(L-Arginino)succinate => L-Arginine + Fumarate. N-(L-Arginino)succinate <=> Fumarate + L-Arginine (R01086, EC 4.3.2.1). Catalysed by argininosuccinate lyase: argH (E7V67_002430).

## Reaction sequence 14
1) L-Serine => O-Acetyl-L-serine. L-Serine + Acetyl-CoA <=> O-Acetyl-L-serine + CoA (R00586, EC 2.3.1.30). Catalysed by serine O-acetyltransferase: cysE (E7V67_009510), epsC (E7V67_016415).
2) O-Acetyl-L-serine + Hydrogen sulfide => L-Cysteine. O-Acetyl-L-serine + Hydrogen sulfide <=> L-Cysteine + Acetate (R00897, EC 2.5.1.47). Catalysed by cysteine synthase: cysK (E7V67_001760).

## Reaction sequence 15
1) L-Serine + L-Homocysteine => L-Cystathionine. L-Serine + L-Homocysteine <=> L-Cystathionine + H2O (R01290, EC 4.2.1.22). Catalysed by cystathionine beta-synthase: E7V67_011660, E7V67_014890.
2) L-Cystathionine => L-Cysteine. L-Cystathionine + H2O <=> L-Cysteine + Ammonia + 2-Oxobutanoate (R01001, EC 4.4.1.1). Catalysed by cystathionine gamma-lyase: E7V67_011655.

## Reaction sequence 16 (genes listed for only part of it)
1) L-Aspartate => 4-Phospho-L-aspartate. Reaction R00480 (E7V67_009615), as in step 1 of reaction sequence 6.
2) 4-Phospho-L-aspartate => L-Aspartate 4-semialdehyde. Reaction R02291 (asd), as in step 2 of reaction sequence 6.
3) L-Aspartate 4-semialdehyde => L-Homoserine. Reaction R01773 (E7V67_019400), as in step 3 of reaction sequence 6. Alternatively: Reaction R01775 (E7V67_019400), as in step 3 of reaction sequence 6.
4) L-Homoserine => O-Succinyl-L-homoserine. Succinyl-CoA + L-Homoserine <=> CoA + O-Succinyl-L-homoserine (R01777, EC 2.3.1.46). Catalysed by homoserine O-acetyltransferase/O-succinyltransferase: E7V67_003120; homoserine O-succinyltransferase/O-acetyltransferase: E7V67_021935.
5) O-Succinyl-L-homoserine => L-Cystathionine. Reaction R03260. No gene is listed for this step.
6) From the product of step 3: L-Homoserine => O-Phospho-L-homoserine. Reaction R01771 (E7V67_003595), as in step 4 of reaction sequence 6.
7) O-Phospho-L-homoserine => L-Cystathionine. Reaction R13363. No gene is listed for this step.
8) L-Cystathionine => L-Homocysteine. L-Cystathionine + H2O <=> L-Homocysteine + Ammonia + Pyruvate (R01286, EC 4.4.1.13). Catalysed by cysteine-S-conjugate beta-lyase: E7V67_012095.
9) L-Homocysteine => L-Methionine. 5-Methyltetrahydrofolate + L-Homocysteine <=> Tetrahydrofolate + L-Methionine (R00946, EC 2.1.1.13). Catalysed by 5-methyltetrahydrofolate--homocysteine methyltransferase: metH (E7V67_003295). Alternatively: 5-Methyltetrahydropteroyltri-L-glutamate + L-Homocysteine <=> Tetrahydropteroyltri-L-glutamate + L-Methionine (R04405, EC 2.1.1.14). Catalysed by 5-methyltetrahydropteroyltriglutamate--homocysteine methyltransferase: metE (E7V67_027885).

## Reaction sequence 17 (genes listed for only part of it)
1) L-Aspartate => 4-Phospho-L-aspartate. Reaction R00480 (E7V67_009615), as in step 1 of reaction sequence 6.
2) 4-Phospho-L-aspartate => L-Aspartate 4-semialdehyde. Reaction R02291 (asd), as in step 2 of reaction sequence 6.
3) L-Aspartate 4-semialdehyde => (2S,4S)-4-Hydroxy-2,3,4,5-tetrahydrodipicolinate. L-Aspartate 4-semialdehyde + Pyruvate <=> (2S,4S)-4-Hydroxy-2,3,4,5-tetrahydrodipicolinate + H2O (R10147, EC 4.3.3.7). Catalysed by 4-hydroxy-tetrahydrodipicolinate synthase: dapA (E7V67_019890).
4) (2S,4S)-4-Hydroxy-2,3,4,5-tetrahydrodipicolinate => 2,3,4,5-Tetrahydrodipicolinate. Reaction R04198 or R04199. No gene is listed for this step.
5) 2,3,4,5-Tetrahydrodipicolinate => N-Succinyl-2-L-amino-6-oxoheptanedioate. Succinyl-CoA + 2,3,4,5-Tetrahydrodipicolinate + H2O <=> CoA + N-Succinyl-2-L-amino-6-oxoheptanedioate (R04365, EC 2.3.1.117). Catalysed by 2,3,4,5-tetrahydropyridine-2,6-dicarboxylate N-succinyltransferase: dapD (E7V67_017880).
6) N-Succinyl-2-L-amino-6-oxoheptanedioate => N-Succinyl-LL-2,6-diaminoheptanedioate. N-Succinyl-LL-2,6-diaminoheptanedioate + 2-Oxoglutarate <=> N-Succinyl-2-L-amino-6-oxoheptanedioate + L-Glutamate (R04475, EC 2.6.1.17). Catalysed by N-succinyldiaminopimelate aminotransferase: dapC (E7V67_017875).
7) N-Succinyl-LL-2,6-diaminoheptanedioate => LL-2,6-Diaminoheptanedioate. N-Succinyl-LL-2,6-diaminoheptanedioate + H2O <=> Succinate + LL-2,6-Diaminoheptanedioate (R02734, EC 3.5.1.18). Catalysed by succinyl-diaminopimelate desuccinylase: dapE (E7V67_017895).
8) LL-2,6-Diaminoheptanedioate <=> meso-2,6-Diaminoheptanedioate (R02735, EC 5.1.1.7). Catalysed by diaminopimelate epimerase: dapF (E7V67_024930).
9) meso-2,6-Diaminoheptanedioate => L-Lysine. meso-2,6-Diaminoheptanedioate <=> L-Lysine + CO2 (R00451, EC 4.1.1.20). Catalysed by diaminopimelate decarboxylase: E7V67_014895, lysA (E7V67_024235), E7V67_028080.

## Reaction sequence 18 (genes listed for only part of it)
1) L-Glutamate => N-Acetyl-L-glutamate. Acetyl-CoA + L-Glutamate <=> CoA + N-Acetyl-L-glutamate (R00259, EC 2.3.1.1). Catalysed by glutamate N-acetyltransferase / amino-acid N-acetyltransferase: argJ (E7V67_004265); amino-acid N-acetyltransferase: argA (E7V67_020150).
2) N-Acetyl-L-glutamate => N-Acetyl-L-glutamate 5-phosphate. ATP + N-Acetyl-L-glutamate <=> ADP + N-Acetyl-L-glutamate 5-phosphate (R02649, EC 2.7.2.8). Catalysed by acetylglutamate kinase: argB (E7V67_027620).
3) N-Acetyl-L-glutamate 5-phosphate => N-Acetyl-L-glutamate 5-semialdehyde. N-Acetyl-L-glutamate 5-semialdehyde + Orthophosphate + NADP+ <=> N-Acetyl-L-glutamate 5-phosphate + NADPH + H+ (R03443, EC 1.2.1.38). Catalysed by N-acetyl-gamma-glutamyl-phosphate reductase: argC (E7V67_003420).
4) N-Acetyl-L-glutamate 5-semialdehyde => N-Acetylornithine. Reaction R02283. No gene is listed for this step.
5) N-Acetylornithine => L-Ornithine. N-Acetylornithine + L-Glutamate <=> L-Ornithine + N-Acetyl-L-glutamate (R02282, EC 2.3.1.35). Catalysed by glutamate N-acetyltransferase / amino-acid N-acetyltransferase: argJ.

## Reaction sequence 19 (genes listed for only part of it)
1) Pyruvate => (R)-2-Methylmalate. Reaction R07399. No gene is listed for this step.
2) (R)-2-Methylmalate => 2-Methylmaleate. (R)-2-Methylmalate <=> 2-Methylmaleate + H2O (R03896, EC 4.2.1.35). Catalysed by 3-isopropylmalate/(R)-2-methylmalate dehydratase large subunit: leuC (E7V67_019645); 3-isopropylmalate/(R)-2-methylmalate dehydratase small subunit: leuD (E7V67_019635).
3) 2-Methylmaleate => D-erythro-3-Methylmalate. 2-Methylmaleate + H2O <=> D-erythro-3-Methylmalate (R03898, EC 4.2.1.35). Catalysed by 3-isopropylmalate/(R)-2-methylmalate dehydratase large subunit: leuC; 3-isopropylmalate/(R)-2-methylmalate dehydratase small subunit: leuD.
4) D-erythro-3-Methylmalate => 2-Oxobutanoate. 2-Oxobutanoate + CO2 + NADH + H+ <=> D-erythro-3-Methylmalate + NAD+ (R00994, EC 1.1.1.85). Catalysed by 3-isopropylmalate dehydrogenase: leuB (E7V67_019630).

## Reaction sequence 20 (genes listed for only part of it)
1) D-Ribulose 5-phosphate + Formaldehyde <=> D-arabino-Hex-3-ulose 6-phosphate. Reaction R05338. No gene is listed for this step.
2) D-arabino-Hex-3-ulose 6-phosphate <=> D-Fructose 6-phosphate. Reaction R05339. No gene is listed for this step.
3) D-Fructose 6-phosphate <=> D-Fructose 1,6-bisphosphate. ATP + D-Fructose 6-phosphate <=> ADP + D-Fructose 1,6-bisphosphate (R00756, EC 2.7.1.11). Catalysed by ATP-dependent phosphofructokinase / diphosphate-dependent phosphofructokinase: E7V67_001425, E7V67_014810.
4) D-Fructose 1,6-bisphosphate <=> D-Glyceraldehyde 3-phosphate. D-Fructose 1,6-bisphosphate <=> Glycerone phosphate + D-Glyceraldehyde 3-phosphate (R01068, EC 4.1.2.13). Catalysed by fructose-bisphosphate aldolase, class II: fba (E7V67_001665).

## Further reactions
  L-Threonine => 2-Oxobutanoate. L-Threonine <=> 2-Oxobutanoate + Ammonia (R00996, EC 4.3.1.19). Catalysed by threonine dehydratase: ilvA (E7V67_023860).
  L-Methionine => S-Adenosyl-L-methionine. Orthophosphate + Diphosphate + S-Adenosyl-L-methionine <=> ATP + L-Methionine + H2O (R00177, EC 2.5.1.6). Catalysed by S-adenosylmethionine synthetase: metK (E7V67_024915).
  S-Adenosyl-L-homocysteine => S-Ribosyl-L-homocysteine. S-Adenosyl-L-homocysteine + H2O <=> S-Ribosyl-L-homocysteine + Adenine (R00194, EC 3.2.2.9). Catalysed by adenosylhomocysteine nucleosidase: E7V67_027275.
  Prephenate => L-Arogenate. Oxaloacetate + L-Arogenate <=> L-Aspartate + Prephenate (R01731, EC 2.6.1.57). Catalysed by aromatic-amino-acid transaminase: E7V67_018835.
  L-Arogenate => L-Phenylalanine. L-Arogenate <=> L-Phenylalanine + H2O + CO2 (R00691, EC 4.2.1.51). Catalysed by chorismate mutase / prephenate dehydratase: pheA.
  D-Ribose 5-phosphate => 5-Phospho-alpha-D-ribose 1-diphosphate. ATP + D-Ribose 5-phosphate <=> AMP + 5-Phospho-alpha-D-ribose 1-diphosphate (R01049, EC 2.7.6.1). Catalysed by ribose-phosphate pyrophosphokinase: E7V67_024135.
  3-Methyl-2-oxobutanoic acid => alpha-Isopropylmalate. alpha-Isopropylmalate + CoA <=> Acetyl-CoA + 3-Methyl-2-oxobutanoic acid + H2O (R01213, EC 2.3.3.13). Catalysed by 2-isopropylmalate synthase: leuA (E7V67_008970), E7V67_018450.
  alpha-Isopropylmalate => (2R,3S)-3-Isopropylmalate. (2R,3S)-3-Isopropylmalate <=> alpha-Isopropylmalate (R10170, EC 4.2.1.33). Catalysed by 3-isopropylmalate/(R)-2-methylmalate dehydratase large subunit: leuC; 3-isopropylmalate/(R)-2-methylmalate dehydratase small subunit: leuD.
  (2R,3S)-3-Isopropylmalate => 4-Methyl-2-oxopentanoate. (2R,3S)-3-Isopropylmalate + NAD+ <=> 4-Methyl-2-oxopentanoate + CO2 + NADH + H+ (R10052, EC 1.1.1.85). Catalysed by 3-isopropylmalate dehydrogenase: leuB.
  L-Aspartate => L-Asparagine. ATP + L-Aspartate + L-Glutamine + H2O <=> AMP + Diphosphate + L-Asparagine + L-Glutamate (R00578, EC 6.3.5.4). Catalysed by asparagine synthase (glutamine-hydrolysing): E7V67_028085, E7V67_028210.
  L-Glutamate => L-Glutamine. ATP + L-Glutamate + Ammonia <=> ADP + Orthophosphate + L-Glutamine (R00253, EC 6.3.1.2). Catalysed by glutamine synthetase: E7V67_001340.
  L-Glutamine => L-Glutamate. 2 L-Glutamate + NADP+ <=> L-Glutamine + 2-Oxoglutarate + NADPH + H+ (R00114, EC 1.4.1.13). Catalysed by glutamate synthase (NADPH) large chain: E7V67_026375; glutamate synthase (NADPH) small chain: E7V67_026370.
  L-Threonine <=> Glycine. L-Threonine <=> Glycine + Acetaldehyde (R00751, EC 4.1.2.48). Catalysed by threonine aldolase: ltaE (E7V67_018535).
  Glycine <=> L-Serine. 5,10-Methylenetetrahydrofolate + Glycine + H2O <=> Tetrahydrofolate + L-Serine (R00945, EC 2.1.2.1). Catalysed by glycine hydroxymethyltransferase: glyA (E7V67_007625), glyA (E7V67_015015).
  L-Serine => Pyruvate. L-Serine <=> Pyruvate + Ammonia (R00220, EC 4.3.1.17, 4.3.1.19). Catalysed by L-serine dehydratase: E7V67_013770; threonine dehydratase: ilvA.
  2-Oxoglutarate <=> L-Glutamate. L-Alanine + 2-Oxoglutarate <=> Pyruvate + L-Glutamate (R00258, EC 2.6.1.2). Catalysed by alanine-synthesizing transaminase: E7V67_019405.
  (S)-1-Pyrroline-5-carboxylate => L-Proline. L-Proline + NAD+ <=> (S)-1-Pyrroline-5-carboxylate + NADH + H+ (R01248, EC 1.5.1.2). Catalysed by pyrroline-5-carboxylate reductase: proC.
  O-Phospho-L-serine => L-Cysteine. O-Phospho-L-serine + Hydrogen sulfide <=> L-Cysteine + Orthophosphate (R07274, EC 2.5.1.47). Catalysed by cysteine synthase: cysK.
  O-Acetyl-L-serine => S-Sulfo-L-cysteine. O-Acetyl-L-serine + Thiosulfate <=> S-Sulfo-L-cysteine + Acetate (R03132, EC 2.5.1.144). Catalysed by S-sulfo-L-cysteine synthase (O-acetyl-L-serine-dependent): cysM (E7V67_006465).
  L-Histidinol => L-Histidine. L-Histidinol + 2 NAD+ + H2O <=> L-Histidine + 2 NADH + 2 H+ (R01158, EC 1.1.1.23). Catalysed by histidinol dehydrogenase: hisD.
  L-Leucine <=> 4-Methyl-2-oxopentanoate. L-Leucine + 2-Oxoglutarate <=> 4-Methyl-2-oxopentanoate + L-Glutamate (R01090, EC 2.6.1.42). Catalysed by branched-chain amino acid aminotransferase: E7V67_008020.

The pathway described above: Biosynthesis of amino acids - Empedobacter haloabium
KEGG pathway ehb01230
Class: Pathway map

This map presents a modular architecture of the biosynthesis pathways of twenty amino acids, which may be viewed as consisting of the core part and its extensions. The core part is the KEGG module for conversion of three-carbon compounds from glyceraldehyde-3P to pyruvate, together with the pathways around serine and glycine. This KEGG module is the most conserved one in the KEGG MODULE database and is found in almost all the completely sequenced genomes. The extensions are the pathways containing the reaction modules RM001, RM033, RM032, and RM002 for biosynthesis of branched-chain amino acids (left) and basic amino acids (bottom), and the pathways for biosynthesis of histidine and aromatic amino acids (top right). It is interesting to note that the so-called essential amino acids that cannot be synthesized in human and other organisms generally appear in these extensions. Furthermore, the bottom extension of basic amino acids appears to be most divergent containing multiple pathways for lysine biosynthesis and multiple gene sets for arginine biosynthesis.

## Modules complete in this genome
  Valine/isoleucine biosynthesis, pyruvate => valine / 2-oxobutanoate => isoleucine (M00019)
  Serine biosynthesis, glycerate-3P => serine (M00020)
  Cysteine biosynthesis, serine => cysteine (M00021)
  Shikimate pathway, phosphoenolpyruvate + erythrose-4P => chorismate (M00022)
  Tryptophan biosynthesis, chorismate => tryptophan (M00023)
  Phenylalanine biosynthesis, chorismate => phenylpyruvate => phenylalanine (M00024)
  Tyrosine biosynthesis, chorismate => HPP => tyrosine (M00025)
  Histidine biosynthesis, PRPP => histidine (M00026)
  Cysteine biosynthesis, homocysteine + serine => cysteine (M00338)
  Citrate cycle, first carbon oxidation, oxaloacetate => 2-oxoglutarate (M00010)
  Glycolysis, core module involving three-carbon compounds (M00002)
  PRPP biosynthesis, ribose-5P => PRPP (M00005)
  Pentose phosphate pathway, non-oxidative phase, fructose-6P => ribose-5P (M00007)
  Proline biosynthesis, glutamate => proline (M00015)
  Threonine biosynthesis, aspartate => homoserine => threonine (M00018)
  Isoleucine biosynthesis, threonine => 2-oxobutanoate => isoleucine (M00570)
  Leucine biosynthesis, 2-oxoisovalerate => 2-oxoisocaproate (M00432)
  Arginine biosynthesis, ornithine => arginine (M00844)
